Unassigned in Spirosoma linguale DSM 74
Subsystem of AGORA 1.03 Spirosoma linguale DSM 74, a genome-scale metabolic model of Spirosoma linguale DSM 74. It holds 6 reactions and 10 genes.

reaction | equation | compartment | EC | gene rule | PMID
r0318i: Propanoate:CoA ligase (AMP-forming) irreversible | ATP + H+ + propionate -> Propinol adenylate + Diphosphate | cytosol | - | g.1845.peg.1543 or g.1845.peg.2987 or g.1845.peg.1124 | -
r0220: Propinol Adenylate:Coa Ligase (AMP-Forming) Ec:6.2.1.17 Ec:6.2.1.1 | Propinol adenylate + CoA <-> AMP + H+ + Propanoyl-CoA | cytosol | - | g.1845.peg.1543 or g.1845.peg.1124 or g.1845.peg.2987 | -
r0392: D-Glyceraldehyde:NAD+ Oxidoreductase Ec:1.2.1.3 | D-Glyceraldehyde + H2O + NAD+ <-> D-glycerate + 2 H+ + NADH | cytosol | - | g.1845.peg.421 or g.1845.peg.1377 | -
r0339: ATP:(R)-Glycerate 3-Phosphotransferase Ec:2.7.1.31 | ATP + D-glycerate -> 3-Phospho-D-glycerate + ADP + H+ | cytosol | - | g.1845.peg.1965 or g.1845.peg.1228 | -
r0422: Isocitrate:NADP+ Oxidoreductase (Decarboxylating) Ec:1.1.1.42 | Isocitrate + NADP+ <-> oxalatosuccinate(3-) + H+ + NADPH | cytosol | 1.1.1.42 | g.1845.peg.3941 or g.1845.peg.2615 or g.1845.peg.4960 | -
r0082: Oxalosuccinate:NADP+ Oxidoreductase (Decarboxylating) Ec:1.1.1.42 | oxalatosuccinate(3-) + H+ -> 2-Oxoglutarate + CO2 | cytosol | 1.1.1.42 | g.1845.peg.2615 or g.1845.peg.4960 or g.1845.peg.3941 | -